Cardiolipin Biosynthesis CL(16:0/22:6(4Z,7Z,10Z,13Z,16Z,19Z)/22:5(7Z,10Z,13Z,16Z,19Z)/22:5(4Z,7Z,10Z,13Z,16Z)) (SMP0092947, PW093968)

Organism: Rattus norvegicus
Category: Metabolic

Summary
Cardiolipin (CL) is an important component of the inner mitochondrial membrane where it constitutes about 20% of the total lipid composition. It is essential for the optimal function of numerous enzymes that are involved in mitochondrial energy metabolism (Wikipedia). Cardiolipin biosynthesis occurs mainly in the mitochondria, but there also exists an alternative synthesis route for CDP-diacylglycerol that takes place in the endoplasmic reticulum. This second route may supplement this pathway. All membrane-localized enzymes are coloured dark green in the image. First, dihydroxyacetone phosphate (or glycerone phosphate) from glycolysis is used by the cytosolic enzyme glycerol-3-phosphate dehydrogenase [NAD(+)] to synthesize sn-glycerol 3-phosphate. Second, the mitochondrial outer membrane enzyme glycerol-3-phosphate acyltransferase esterifies an acyl-group to the sn-1 position of sn-glycerol 3-phosphate to form 1-acyl-sn-glycerol 3-phosphate (lysophosphatidic acid or LPA). Third, the enzyme 1-acyl-sn-glycerol-3-phosphate acyltransferase converts LPA into phosphatidic acid (PA or 1,2-diacyl-sn-glycerol 3-phosphate) by esterifying an acyl-group to the sn-2 position of the glycerol backbone. PA is then transferred to the inner mitochondrial membrane to continue cardiolipin synthesis. Fourth, magnesium-dependent phosphatidate cytidylyltransferase catalyzes the conversion of PA into CDP-diacylglycerol. Fifth, CDP-diacylglycerol--glycerol-3-phosphate 3-phosphatidyltransferase synthesizes phosphatidylglycerophosphate (PGP). Sixth, phosphatidylglycerophosphatase and protein-tyrosine phosphatase dephosphorylates PGP to form phosphatidylglycerol (PG). Last, cardiolipin synthase catalyzes the synthesis of cardiolipin by transferring a phosphatidyl group from a second CDP-diacylglycerol to PG. It requires a divalent metal cation cofactor.

Reactions
1. NADH + Dihydroxyacetone phosphate + Hydrogen Ion => NAD + Glycerol 3-phosphate; catalyst: Glycerol-3-phosphate dehydrogenase [NAD(+)], cytoplasmic (Gpd1l)
2. Palmityl-CoA + Glycerol 3-phosphate => Coenzyme A + LPA(16:0/0:0); catalyst: Glycerol-3-phosphate acyltransferase 2, mitochondrial (Gpat2)
3. Docosahexaenoyl-CoA + LPA(16:0/0:0) => Coenzyme A + PA(16:0/22:6(4Z,7Z,10Z,13Z,16Z,19Z)); catalyst: 1-acylglycerol-3-phosphate O-acyltransferase 1
4. Transport: PA(16:0/22:6(4Z,7Z,10Z,13Z,16Z,19Z)) [Mitochondrial Outer Membrane] => PA(16:0/22:6(4Z,7Z,10Z,13Z,16Z,19Z)) [Mitochondrial Inner Membrane]
5. Cytidine triphosphate + PA(16:0/22:6(4Z,7Z,10Z,13Z,16Z,19Z)) => CDP-DG(16:0/22:6(4Z,7Z,10Z,13Z,16Z,19Z)) + Pyrophosphate; catalyst: Phosphatidate cytidylyltransferase (Cds2); EC 2.7.7.41
6. CDP-DG(16:0/22:6(4Z,7Z,10Z,13Z,16Z,19Z)) + Glycerol 3-phosphate => Cytidine monophosphate + PGP(16:0/22:6(4Z,7Z,10Z,13Z,16Z,19Z)); catalyst: CDP-diacylglycerol--glycerol-3-phosphate 3-phosphatidyltransferase (Pgs1); EC 2.7.8.5
7. Water + PGP(16:0/22:6(4Z,7Z,10Z,13Z,16Z,19Z)) => PG(16:0/22:6(4Z,7Z,10Z,13Z,16Z,19Z)) + Phosphate; catalyst: Phosphatidylglycerophosphatase and protein-tyrosine phosphatase 1 (Ptpmt1)
8. PG(16:0/22:6(4Z,7Z,10Z,13Z,16Z,19Z)) + CDP-DG(22:5(7Z,10Z,13Z,16Z,19Z)/22:5(4Z,7Z,10Z,13Z,16Z)) => CL(16:0/22:6(4Z,7Z,10Z,13Z,16Z,19Z)/22:5(7Z,10Z,13Z,16Z,19Z)/22:5(4Z,7Z,10Z,13Z,16Z)) + Cytidine monophosphate; catalyst: Cardiolipin synthase (CMP-forming) (Crls1)

Linked pathways
Glycolysis via Dihydroxyacetone phosphate

Proteins
Phosphatidate cytidylyltransferase (Cds2, G3V8W2); Phosphatidylglycerophosphatase and protein-tyrosine phosphatase 1 (Ptpmt1, G3V7B6); CDP-diacylglycerol--glycerol-3-phosphate 3-phosphatidyltransferase (Pgs1, D4A5W8); Cardiolipin synthase (CMP-forming) (Crls1, Q5U2V5); Glycerol-3-phosphate dehydrogenase [NAD(+)] (Gpd1l, D3ZAP9); Glycerol-3-phosphate acyltransferase 2, mitochondrial (Gpat2, D3ZI76); 1-acylglycerol-3-phosphate O-acyltransferase 1

Metabolites
CDP-DG(16:0/22:6(4Z,7Z,10Z,13Z,16Z,19Z)); CDP-DG(22:5(7Z,10Z,13Z,16Z,19Z)/22:5(4Z,7Z,10Z,13Z,16Z)); CL(16:0/22:6(4Z,7Z,10Z,13Z,16Z,19Z)/22:5(7Z,10Z,13Z,16Z,19Z)/22:5(4Z,7Z,10Z,13Z,16Z)); Coenzyme A; Cytidine monophosphate; Cytidine triphosphate; Dihydroxyacetone phosphate; Docosahexaenoyl-CoA; Glycerol 3-phosphate; Hydrogen Ion; LPA(16:0/0:0); NAD; NADH; PA(16:0/22:6(4Z,7Z,10Z,13Z,16Z,19Z)); PG(16:0/22:6(4Z,7Z,10Z,13Z,16Z,19Z)); PGP(16:0/22:6(4Z,7Z,10Z,13Z,16Z,19Z)); Palmityl-CoA; Phosphate; Pyrophosphate; Water